# Cardiolipin Biosynthesis CL(i-12:0/i-24:0/a-25:0/i-14:0)[rac] (PW519832)

Organism: Homo sapiens
Category: Metabolic

## Summary
Cardiolipin (CL) is an important component of the inner mitochondrial membrane where it constitutes about 20% of the total lipid composition. It is essential for the optimal function of numerous enzymes that are involved in mitochondrial energy metabolism (Wikipedia). Cardiolipin biosynthesis occurs mainly in the mitochondria, but there also exists an alternative synthesis route for CDP-diacylglycerol that takes place in the endoplasmic reticulum. This second route may supplement this pathway. All membrane-localized enzymes are coloured dark green in the image. First, dihydroxyacetone phosphate (or glycerone phosphate) from glycolysis is used by the cytosolic enzyme glycerol-3-phosphate dehydrogenase [NAD(+)] to synthesize sn-glycerol 3-phosphate. Second, the mitochondrial outer membrane enzyme glycerol-3-phosphate acyltransferase esterifies an acyl-group to the sn-1 position of sn-glycerol 3-phosphate to form 1-acyl-sn-glycerol 3-phosphate (lysophosphatidic acid or LPA). Third, the enzyme 1-acyl-sn-glycerol-3-phosphate acyltransferase converts LPA into phosphatidic acid (PA or 1,2-diacyl-sn-glycerol 3-phosphate) by esterifying an acyl-group to the sn-2 position of the glycerol backbone. PA is then transferred to the inner mitochondrial membrane to continue cardiolipin synthesis. Fourth, magnesium-dependent phosphatidate cytidylyltransferase catalyzes the conversion of PA into CDP-diacylglycerol. Fifth, CDP-diacylglycerol--glycerol-3-phosphate 3-phosphatidyltransferase synthesizes phosphatidylglycerophosphate (PGP). Sixth, phosphatidylglycerophosphatase and protein-tyrosine phosphatase dephosphorylates PGP to form phosphatidylglycerol (PG). Last, cardiolipin synthase catalyzes the synthesis of cardiolipin by transferring a phosphatidyl group from a second CDP-diacylglycerol to PG. It requires a divalent metal cation cofactor.

## Proteins
Glycerol-3-phosphate dehydrogenase [NAD(+)], cytoplasmic (GPD1, P21695); 1-Acyl-sn-glycerol-3-phosphate acyltransferase epsilon (AGPAT5, Q9NUQ2); Phosphatidate cytidylyltransferase 2 (CDS2, O95674); CDP-diacylglycerol--glycerol-3-phosphate 3-phosphatidyltransferase, mitochondrial (PGS1, Q32NB8); Phosphatidylglycerophosphatase and protein-tyrosine phosphatase 1 (PTPMT1, Q8WUK0); Cardiolipin synthase (CRLS1, Q9UJA2); Glycerol-3-phosphate acyltransferase

## Genes in the diagram
GPAM

## Metabolites
CDP-DG(a-25:0/i-14:0); CDP-DG(i-12:0/i-24:0); Coenzyme A; Cytidine monophosphate; Cytidine triphosphate; Dihydroxyacetone phosphate; Glycerol 3-phosphate; Hydrogen Ion; Isododecanoyl-CoA; Isotetracosanoyl-CoA; LysoPA(i-12:0/0:0); NAD; NADH; PA(i-12:0/i-24:0); PG(16:0/16:0); PGP(i-12:0/i-24:0); Phosphate; Pyrophosphate; Water

## Reactions among these elements
1. Dihydroxyacetone phosphate + NADH => Glycerol 3-phosphate + NAD; catalyst: Glycerol-3-phosphate dehydrogenase [NAD(+)], cytoplasmic (GPD1)
2. Isododecanoyl-CoA + Glycerol 3-phosphate => Coenzyme A + LysoPA(i-12:0/0:0); catalyst: Glycerol-3-phosphate acyltransferase (GPAM)
3. LysoPA(i-12:0/0:0) + Isotetracosanoyl-CoA => PA(i-12:0/i-24:0) + Coenzyme A; catalyst: 1-Acyl-sn-glycerol-3-phosphate acyltransferase epsilon (AGPAT5)
4. Cytidine triphosphate + PA(i-12:0/i-24:0) => Pyrophosphate + CDP-DG(i-12:0/i-24:0); catalyst: Phosphatidate cytidylyltransferase 2 (CDS2)
5. CDP-DG(i-12:0/i-24:0) + Glycerol 3-phosphate => PGP(i-12:0/i-24:0) + Cytidine monophosphate; catalyst: CDP-diacylglycerol--glycerol-3-phosphate 3-phosphatidyltransferase, mitochondrial (PGS1)

## References
PMID 16678169, PMID 21173190, PMID 22409430, PMID 16460752